One subsystem of AGORA2 Streptococcus pneumoniae GA44452, a genome-scale metabolic model of Streptococcus pneumoniae GA44452, version 2.01: 3 reactions and 4 genes.

reaction | equation | compartment | EC | gene rule | PMID
4-Hydroxy-L-threonine synthase | Water + O-Phospho-4-hydroxy-L-threonine → 4-Hydroxy-L-threonine + hydrogenphosphate | cytosol | 4.2.3.1 | SPAR84_RS13285 | -
Pyridoxine biosynthesis glutamine amidotransferase | Glyceraldehyde 3-phosphate + L-glutamine + D-ribulose 5-phosphate(2-) → L-glutamate + 3 Water + proton + hydrogenphosphate + Pyridoxal 5-phosphate | cytosol | 2.4.2.- | SPAR84_RS10295 or SPAR84_RS10300 | -
Pyridoxal Kinase | ATP + Pyridoxal → ADP + proton + Pyridoxal 5-phosphate | cytosol | 2.7.1.35 | 760825.3.1581_12.peg | -

Genes: SPAR84_RS13285, SPAR84_RS10295, SPAR84_RS10300, 760825.3.1581_12.peg

Subsystem: Vitamin B6 metabolism